1234380.3 (emmamglass/PATHGENN): Fatty Acid Degradation
Organism: Cutibacterium acnes C1
7 reactions and 12 genes.
The model file names no subsystems; reactions are grouped by the subsystem or pathway that their identifiers have in BiGG, VMH, KEGG or MetaCyc, so a group may be only a fragment of its pathway.
Identifiers like msg:MSMEI_6651 are KEGG genes, often of other species, which seem to stand in for this genome's matching genes.

- 1-Alcohol + NAD ⇌ RCHO + NADH + H+ in the cytosol. primary_alcohol:NAD+ oxidoreductase (EC 1.1.1.1, 1.1.1.71), encoded by msg:MSMEI_6651 or reh:H16_B1699 or wei:EQG49_11970 or lbi:LEPBI_I3293 or pac:PPA0539 or bul:BW21_1944.
- H2O + NAD + RCHO ⇌ Fatty acid + NADH + 2 H+ in the cytosol. Aldehyde:NAD+ oxidoreductase (EC 1.2.1.3, 1.2.1.5), encoded by sld:T261_0279.
- Butyryl-CoA + FAD ⇌ Crotonyl-CoA + FADH2 in the cytosol. Butanoyl-CoA:oxygen 2-oxidoreductase (EC 1.3.3.6, 1.3.8.1, 1.3.99.-), encoded by gtn:GTNG_3338 or fnu:FN1424 or cdo:CDOO_09020.
- H2O + Crotonyl-CoA ⇌ (S)-3-Hydroxybutyryl-CoA in the cytosol. Probable Enoyl-Coa Hydratase/Isomerase (EC 4.2.1.-, 4.2.1.17, 4.2.1.55), encoded by pak:HMPREF0675_4955 or dex:HWD60_13890.
- FADH2 + (2E)-Dodecenoyl-CoA → Lauroyl-CoA + FAD in the cytosol. Lauroyl-CoA:(acceptor) 2,3-oxidoreductase (EC 1.3.3.6, 1.3.99.-, 1.3.99.13), encoded by cdo:CDOO_09020.
- FADH2 + (2E)-Octenoyl-CoA → Octanoyl-CoA + FAD in the cytosol. Octanoyl-CoA:oxygen 2-oxidoreductase (EC 1.3.3.6, 1.3.99.-, 1.3.99.13), encoded by cdo:CDOO_09020.
- FADH2 + (2E)-Decenoyl-CoA → Decanoyl-CoA + FAD in the cytosol. Decanoyl-CoA:(acceptor) 2,3-oxidoreductase (EC 1.3.3.6, 1.3.99.-, 1.3.99.13), encoded by cdo:CDOO_09020.

Genes: msg:MSMEI_6651, reh:H16_B1699, wei:EQG49_11970, lbi:LEPBI_I3293, pac:PPA0539, bul:BW21_1944, gtn:GTNG_3338, fnu:FN1424, cdo:CDOO_09020, sld:T261_0279, pak:HMPREF0675_4955, dex:HWD60_13890